Vo2023 - M. maripaludis S2 constraint-based metabolic model (zoey-rw/soil_microbe_GEMs): Reactions with no subsystem
Organism: an organism or community that the file does not name
47 reactions and 34 genes.

- Tartrate → H2O + Oxaloacetate in the unknownCompartment1. R-Tartrate hydro-lyase (EC 4.2.1.32, 4.2.1.81), encoded by MMP1548 or MMP0130.
- Acetyl-CoA + Oxaloacetate → Pyruvate + Malonyl-CoA in the unknownCompartment1. Malonyl-CoA:pyruvate carboxyltransferase (EC 2.1.3.1), no gene assigned.
- CO2 + Pyruvate + SHCHC → H+ + 2-Oxoglutarate + Isochorismate in the unknownCompartment1. isochorismate:2-oxoglutarate:cyclodienyltransferase(decarboxylating, (EC 2.5.1.64, 4.1.1.71, 4.1.3.-), no gene assigned.
- 2-Oxoglutarate + dTDP-4-amino-4,6-dideoxy-D-glucose ⇌ L-Glutamate + dTDP-4-oxo-6-deoxy-D-glucose in the unknownCompartment1. dTDP-4-amino-4,6-dideoxy-D-glucose:2-oxoglutarate aminotransferase (EC 2.6.1.33), encoded by MMP0351.
- H+ + H2O + L-Glutamate + tetrahydrodipicolinate ⇌ 2-Oxoglutarate + LL-2,6-Diaminopimelate in the unknownCompartment1. LL-2,6-diaminoheptanedioate:2-Oxoglutarate aminotransferase (EC 4.2.1.-), encoded by MMP1527.
- Acetyl-CoA + H2O + Pyruvate → H+ + CoA + Citramalate in the unknownCompartment1. Citramalate_synthase (EC 2.3.3.-, 2.3.1.182), encoded by MMP1018.
- Citramalate ⇌ H2O + Citraconate in the unknownCompartment1. (R)-2-Methylmalate hydro-lyase (EC 4.2.1.35), encoded by MMP1149.
- 2 H+ + H2O + Citraconate ⇌ H2 + D-erythro-3-Methylmalate in the unknownCompartment1. Isopropylmalate_isomerase, encoded by MMP1480.
- NAD + H2 + D-erythro-3-Methylmalate ⇌ 2 H+ + CO2 + NADH + 2-Oxobutyrate in the unknownCompartment1. Methylmalate_dehydrogenase (EC 1.1.1.85), encoded by MMP0539.
- H+ + Pyruvate + 2-Oxobutyrate → CO2 + 2-Aceto-2-hydroxybutanoate in the unknownCompartment1. 2-aceto-2-hydroxybutanoate synthase (EC 2.2.1.6), encoded by MMP0650 or MMP0651.
- H+ + NADPH + 2-Aceto-2-hydroxybutanoate ⇌ NADP + 2,3-Dihydroxy-3-methylvalerate in the unknownCompartment1. ketol-acid reductoisomerase (2-Acetolactate) (EC 1.1.1.86), encoded by MMP0654.
- 3 H+ + CO2 + Reducedferredoxin ⇌ H2O + Oxidizedferredoxin + 0.5 H2 + CO in the unknownCompartment1. Carbon monoxide dehydrogenase, encoded by MMP0979 and MMP0980 and MMP0981 and MMP0982 and MMP0983 and MMP0984 and MMP0985.
- CoA + 5-Methyl-H4MPT + 0.5 H2 + CO ⇌ H+ + Acetyl-CoA + H4MPT in the unknownCompartment1. Acetyl-CoA synthase (EC 6.2.1.1), encoded by MMP0979 and MMP0980 and MMP0981 and MMP0982 and MMP0983 and MMP0984 and MMP0985.
- 17 H+ + Acetyl-CoA + 12 NADPH + 6 Malonyl-CoA → 6 CO2 + 7 CoA + 5 H2O + 12 NADP + Myristic acid in the unknownCompartment1. b-ketoacyl synthetase (n-C14:0), no gene assigned.
- 3 H+ + 2 NADPH + Myristic acid + Malonyl-CoA → CO2 + CoA + H2O + 2 NADP + Palmitate in the unknownCompartment1. fatty acid synthase (n-C16:0), no gene assigned.
- 3 H+ + 2 NADPH + Palmitate + Malonyl-CoA → CO2 + CoA + H2O + 2 NADP + ocdca in the unknownCompartment1. fatty acid synthase (n-C18:0), no gene assigned.
- H+ + ATP + ocdca + ACP → PPi + AMP + Octadecanoyl-ACP in the unknownCompartment1. acyl-[acyl-carrier-protein] synthetase  (n-C18:0) (EC 6.2.1.20), no gene assigned.
- 7 CO2 + 8 H2O + 16 NADP + 7 ACP + Octadecanoyl-ACP → 23 H+ + 16 NADPH + 7 Malonyl-acyl-carrierprotein- + Acetoacetyl-ACP in the unknownCompartment1. C180SN, no gene assigned.
- CO2 + CoA + Acetoacetyl-ACP → H+ + Acetyl-CoA + Malonyl-acyl-carrierprotein- in the unknownCompartment1. beta-ketoacyl-ACP synthase (2) (EC 2.3.1.180), encoded by MMP1211.
- Acetyl-CoA + UDP-2-acetamido-3-amino-2,3-dideoxy-glucuronate[c0] ⇌ CoA + UDP-2,3-diacetamido-2,3-dideoxy-glucuronate[c0] in the unknownCompartment1. UDP-GlcNAc(3NH2)A N-acetylase, encoded by MMP0350.
- H+ + NADPH + 7,8-Dihydromethanopterin ⇌ NADP + H4MPT in the unknownCompartment1. Dihydromethanopterin reductase (EC 1.5.1.47), no gene assigned.
- H+ + NADPH + Oxaloacetate → NADP + L-Malate in the unknownCompartment1. (S)-Malate:NADP+ oxidoreductase (EC 1.1.1.299, 1.1.1.82), encoded by MMP0645.
- H+ + 2-isopropyl-3-oxosuccinate → CO2 + 4MOP in the unknownCompartment1. 2-Oxo-4-methyl-3-carboxypentanoate decarboxylation, no gene assigned.
- 3 PPi + all-trans-Hexaprenyl diphosphate → 3 Isopentenyldiphosphate + Farnesyldiphosphate in the unknownCompartment1. Hexaprenyl-pyrophosphate-synthase (EC 2.5.1.83), no gene assigned.
- 2 H+ + Phosphate + Isopentenyl phosphate ⇌ H2O + Isopentenyldiphosphate in the unknownCompartment1. Isopentenyl phosphate kinase, encoded by MMP1645.
- CoA + NAD + 3MOP → CO2 + NADH + 2-Methylbutyryl-CoA in the unknownCompartment1. (S)-3-methyl-2-oxopentanoate:NAD+ 2-oxidoreductase (EC 1.2.1.-, 1.2.1.25), encoded by MMP1259.
- ATP + UMP → ADP + UDP in the unknownCompartment1. ATP:nucleoside-phosphate phosphotransferase (EC 2.7.4.4, 2.7.4.14, 2.7.4.22, 2.7.4.-), encoded by MMP0385.
- ribose-5-phosphate + HYXN → H2O + IMP in the unknownCompartment1. 5'-Inosinate phosphoribohydrolase (EC 3.2.2.12), no gene assigned.
- 3 H2O + 2 NAD + 2,3-diketo5-methylthio-1-phosphopentane → 5 H+ + Phosphate + Formate + 2 NADH + 4-methylthio 2-oxobutyrate in the unknownCompartment1. 2,3-diketo-5-methylthio-1-phosphopentane degradation reaction, no gene assigned.
- H2O + 1,4-Dihydroxy-2-naphthoyl-CoA → H+ + CoA + 1-4-Dihydroxy-2-naphthoate in the unknownCompartment1. rxn05023 (EC 3.1.2.-), no gene assigned.
- H2S + L-Serine → H2O + L-Cysteine in the unknownCompartment1. L-Serine hydro-lyase (adding homocysteine) (EC 4.2.1.22), no gene assigned.
- Fumarate + CoM + HTP → Succinate + CoM-S-S-CoB in the unknownCompartment1. Thiol:fumarate reductase, encoded by MMP1277 and MMP1067.
- H2O + 2 NAD + UDP-N-acetyl-D-mannosamine ⇌ 3 H+ + 2 NADH + UDP-N-acetyl-D-mannosaminouronate in the unknownCompartment1. UDP-N-acetyl-D-mannosamine:NAD+ 1-oxidoreductase (EC 1.1.1.-), encoded by MMP0706.
- NAD + UDP-N-acetyl-D-glucosaminouronate ⇌ H+ + NADH + UDP-2-acetamido-2-deoxy-3-oxo-glucuronate[c0] in the unknownCompartment1. UDP-GlcNAcA:NAD+ oxidoreductase, encoded by MMP0352.
- Phosphate + D-fructose-1-phosphate → H2O + Glycerone-phosphate + Glyceraldehyde3-phosphate in the unknownCompartment1. D-Fructose-6-phosphate D-glyceraldehyde-3-phosphate-lyase, encoded by MMP0293.
- Glyceraldehyde3-phosphate ⇌ H+ + Phosphate + 2-Oxopropanal in the unknownCompartment1. 2-Oxopropanal synthase, encoded by MMP0687.
- D-fructose-1,6-bisphosphate + 2-Oxopropanal → H+ + Glyceraldehyde3-phosphate + 6-deoxy-5-ketofructose 1-phosphate in the unknownCompartment1. 6-Deoxy-5-ketofructose-1-phosphate synthase (Fructose-1,6-bisphosphate utilizing), encoded by MMP0293.
- D-fructose-1-phosphate + 2-Oxopropanal → H+ + D-Glyceraldehyde + 6-deoxy-5-ketofructose 1-phosphate in the unknownCompartment1. 6-Deoxy-5-ketofructose-1-phosphate synthase (Fructose-1-phosphate utilizing), encoded by MMP0293.
- H2O + NAD + 2-Oxopropanal → 2 H+ + NADH + Pyruvate in the unknownCompartment1. Pyruvaldehyde:NAD+ oxidoreductase (EC 1.2.1.22, 1.2.1.23, 1.2.1.3), no gene assigned.
- H2O + NADP + 2-Oxopropanal → 2 H+ + NADPH + Pyruvate in the unknownCompartment1. Pyruvaldehyde:NADP+ oxidoreductase (EC 1.2.1.49), no gene assigned.
- H+ + ATP + L-Seryl-tRNA(Sec) ⇌ ADP + O-Phosphoseryl-tRNA(Sec) in the unknownCompartment1. L-seryl-tRNA(Sec) kinase (EC 2.7.1.-), encoded by MMP1490.
- Selenophosphate + O-Phosphoseryl-tRNA(Sec) ⇌ PPi + L-Selenocysteinyl-tRNA(Sec) in the unknownCompartment1. O-phosphoseryl-tRNA(Sec) selenium transferase (EC 2.9.1.-), encoded by MMP0595.
- H2O + NADP + Selenite ⇌ H+ + NADPH + Selenate in the unknownCompartment1. Selenite:NADP+ oxidoreductase (EC 1.97.1.9), no gene assigned.
- H+ + H2O + dCMP → NH3 + dUMP in the unknownCompartment1. dCMP aminohydrolase (EC 3.5.4.12), encoded by MMP1426.
- 5-phosphomevalonate ⇌ CO2 + H2O + Isopentenyl phosphate in the unknownCompartment1. 5-diphosphomevalonate carboxylase (EC 4.1.1.33), no gene assigned.
- NADP + Reduced coenzyme F420 ⇌ H+ + NADPH + Coenzyme F420 in the unknownCompartment1. F420:NADP oxidoreductase, encoded by MMP1550.
- Coenzyme F420 + L-Lactaldehyde → Reduced coenzyme F420 + 2-Oxopropanal in the unknownCompartment1. (S)-Lactaldehyde:F420 oxidoreductase, no gene assigned.

Genes: MMP1548, MMP0130, MMP0351, MMP1211, MMP1259, MMP0385, MMP1527, MMP1018, MMP1149, MMP1480, MMP0539, MMP0650, MMP0651, MMP0654, MMP0645, MMP1277, MMP1067, MMP0979, MMP0980, MMP0981, MMP0982, MMP0983, MMP0984, MMP0985, MMP1550, MMP0706, MMP0352, MMP0350, MMP0293, MMP0687, MMP1490, MMP0595, MMP1426, MMP1645